One subsystem of blankName (saracardoso/Metabolic_Models), a genome-scale metabolic model of Homo sapiens: 65 reactions and 53 genes.

1. MAR03809, EC 2.1.3.3
   citrulline + H+ + Pi → carbamoyl-phosphate + ornithine  (mitochondria)
   Genes: OTC
   Evidence: PMID 12788037, 893420
   Rhea 19516, 19513; KEGG R01398; MetaNetX MNXR102137 Closed in the default model.

2. MAR03807, EC 2.6.1.13
   AKG + ornithine → glutamate + L-glutamate 5-semialdehyde  (mitochondria)
   Genes: OAT
   Evidence: PMID 11465067, 3816496, 6819292
   KEGG R00667; MetaNetX MNXR102220 Closed in the default model.

3. MAR03806, EC 1.5.1.12
   glutamate + 2 H+ + NADH → H2O + L-glutamate 5-semialdehyde + NAD+  (mitochondria)
   Genes: ALDH4A1
   Evidence: PMID 1286669, 2211729
   Rhea 30238, 30235; KEGG R00245; MetaNetX MNXR103352 Closed in the default model.

4. MAR03895, EC 2.7.2.11
   ATP + glutamate → ADP + glutamyl-5-phosphate  (mitochondria)
   Genes: ALDH18A1
   Evidence: PMID 10736367, 8761662
   KEGG R00239; MetaNetX MNXR100277 Closed in the default model.

5. MAR03897, EC 1.2.1.41
   glutamyl-5-phosphate + H+ + NADPH → L-glutamate 5-semialdehyde + NADP+ + Pi  (mitochondria)
   Genes: ALDH18A1
   Evidence: PMID 10736367, 8761662
   KEGG R03313; MetaNetX MNXR99896 Closed in the default model.

6. MAR08416
   acetyl-CoA + glutamate → CoA + H+ + N-acetyl-L-glutamate  (mitochondria)
   Genes: NAGS
   Rhea 24293, 24292; KEGG R00259; MetaNetX MNXR95259 Closed in the default model.

7. MAR03816, EC 3.5.3.1
   arginine + H2O → ornithine + urea  (cytosol)
   Genes: ARG2 or ARG1
   Evidence: PMID 12055339, 3583682, 743206, 9144563
   KEGG R00551; MetaNetX MNXR95945

8. MAR04212, EC 4.1.1.17
   H+ + ornithine → CO2 + putrescine  (cytosol)
   Genes: ODC1
   Evidence: PMID 10623504, 15670771, 6853503, 8608396
   Rhea 22965, 22964; KEGG R00670; MetaNetX MNXR102209

9. MAR04075, EC 2.5.1.16
   putrescine + S-adenosylmethioninamine → 5-methylthioadenosine + H+ + spermidine  (cytosol)
   Genes: SRM
   Evidence: PMID 2730590, 3109311
   Rhea 12722, 12721; KEGG R01920; MetaNetX MNXR95860

10. MAR05384, EC 2.4.2.28
   5-methylthioadenosine + Pi → adenine + methylthioribose-1p  (cytosol)
   Genes: MTAP
   Evidence: PMID 1903946, 415762, 5378381, 7732755
   Rhea 11853, 11852; KEGG R01402; MetaNetX MNXR101745

11. MAR04077, EC 2.5.1.16, 2.5.1.22
   S-adenosylmethioninamine + spermidine → 5-methylthioadenosine + H+ + spermine  (cytosol)
   Genes: SMS or SRM
   Evidence: PMID 2730590, 3109311
   KEGG R02869; MetaNetX MNXR96042

12. MAR06938, EC 2.3.1.57
   CoA + H+ + N1-acetylspermidine ⇌ acetyl-CoA + spermidine  (cytosol)
   Genes: SAT1 or SAT2
   Evidence: PMID 10978316
   MetaNetX MNXR104491

13. MAR06940
   CoA + H+ + N8-acetylspermidine ⇌ acetyl-CoA + spermidine  (cytosol)
   MetaNetX MNXR104492

14. MAR08603, EC 2.3.1.57
   acetyl-CoA + putrescine → CoA + H+ + N-acetylputrescine  (cytosol)
   Genes: SAT1 or SAT2
   Rhea 25182, 25181; KEGG R01154; MetaNetX MNXR103335

15. MAR08604, EC 1.4.3.4
   H2O + N-acetylputrescine + O2 → H+ + H2O2 + N4-acetylaminobutanal + NH3  (cytosol)
   Genes: AOC1 or MAOB or AOC3 or AOC2 or MAOA
   KEGG R04025; MetaNetX MNXR95900

16. MAR08605, EC 1.2.1.3
   H2O + N4-acetylaminobutanal + NAD+ → 4-acetamidobutanoate + 2 H+ + NADH  (cytosol)
   Genes: ALDH3A2 or ALDH2 or ALDH1B1 or ALDH9A1 or ALDH7A1
   KEGG R05050; MetaNetX MNXR101805

17. MAR06965, EC 2.5.1.46
   dehydrospermidine + H+ + NADH ⇌ NAD+ + spermidine  (cytosol)
   Genes: DHPS
   Evidence: PMID 9188485, 9188485, 9188485, 9188485
   Rhea 19908, 19905; KEGG R07477; MetaNetX MNXR103562

18. MAR08606, EC 1.4.3.22
   H2O + O2 + putrescine → 4-aminobutanal + H+ + H2O2 + NH3  (cytosol)
   Genes: AOC1 or AOC2
   KEGG R01151; MetaNetX MNXR103334 Closed in the default model.

19. MAR08425, EC 3.5.1.14
   H2O + N-acetylornithine ⇌ acetate + ornithine  (cytosol)
   Genes: ABHD14A-ACY1 or ACY1
   KEGG R00669; MetaNetX MNXR95377

20. MAR03832, EC 3.5.3.6
   arginine + H2O → citrulline + H+ + NH3  (cytosol)
   KEGG R00552 Closed in the default model.

21. MAR03956, EC 4.2.1.1
   CO2 + H2O → H+ + HCO3-  (mitochondria)
   Genes: CA5B or CA5A
   Rhea 10750, 10748; KEGG R10092; MetaNetX MNXR100482

22. MAR04073, EC 4.1.1.50
   H+ + SAM → CO2 + S-adenosylmethioninamine  (cytosol)
   Genes: AMD1
   Evidence: PMID 1764068
   Rhea 15982, 15981; KEGG R00178; MetaNetX MNXR95455

23. MAR04190, EC 1.14.13.39
   arginine + H+ + NADPH + O2 → H2O + N-(omega)-hydroxyarginine + NADP+  (cytosol)
   Genes: NOS2 or NOS1 or NOS3
   Evidence: PMID 11125020, 7515853
   KEGG R00558; MetaNetX MNXR102006, MNXR106582 Closed in the default model.

24. MAR03993, EC 1.14.13.39
   2 N-(omega)-hydroxyarginine + NADPH + 2 O2 → 2 citrulline + H+ + 2 H2O + NADP+ + 2 NO  (cytosol)
   Genes: NOS2 or NOS1 or NOS3
   KEGG R00111; MetaNetX MNXR102007, MNXR106395 Closed in the default model.

25. MAR04191, EC 4.1.1.19
   arginine + H+ → agmatine + CO2  (mitochondria)
   Genes: AZIN2
   Evidence: PMID 10800966, 14738999
   KEGG R00566; MetaNetX MNXR95940 Closed in the default model.

26. MAR04424, EC 3.5.3.11
   agmatine + H2O → putrescine + urea  (mitochondria)
   Genes: AGMAT
   Evidence: PMID 11804860, 14648699
   Rhea 13930, 13929; KEGG R01157; MetaNetX MNXR95554 Closed in the default model.

27. MAR04422, EC 4.1.1.17
   H+ + ornithine → CO2 + putrescine  (extracellular)
   Genes: ODC1
   Evidence: PMID 10623504, 15670771, 6853503, 8608396
   Rhea 22965, 22964; KEGG R00670; MetaNetX MNXR102209

28. MAR04423, EC 1.4.3.10, 1.4.3.6
   H2O + O2 + putrescine → 4-aminobutanal + H+ + H2O2 + NH3  (extracellular)
   Genes: AOC1 or AOC3 or AOC2
   Evidence: PMID 12072962, 15795708, 17006978, 6403048
   KEGG R01151; MetaNetX MNXR103334 Closed in the default model.

29. MAR04583, EC 2.1.1.2
   creatine + H+ + SAH ⇌ guanidinoacetate + SAM  (cytosol)
   Genes: GAMT
   Evidence: PMID 11165387, 12969151, 13192118, 15465786, 8547310
   KEGG R01883; MetaNetX MNXR107215, MNXR99917

30. MAR06932, EC 1.4.3.6, 1.4.3.21, 1.4.3.22
   H2O + O2 + spermine → H+ + H2O2 + NH3 + spermine monoaldehyde  (extracellular)
   Genes: AOC1 or AOC3 or AOC2
   Evidence: PMID 7040832, 10047787
   MetaNetX MNXR103467 Closed in the default model.

31. MAR06935, EC 1.4.3.6, 1.4.3.21, 1.4.3.22
   H2O + O2 + spermine monoaldehyde → H+ + H2O2 + NH3 + spermine dialdehyde  (extracellular)
   Genes: AOC1 or AOC3 or AOC2
   Evidence: PMID 10047787, 7040832
   MetaNetX MNXR103472 Closed in the default model.

32. MAR06942, EC 1.4.3.6, 1.4.3.21, 1.4.3.22
   H2O + O2 + spermidine → H+ + H2O2 + NH3 + spermidine monoaldehyde 1  (extracellular)
   Genes: AOC1 or AOC3 or AOC2
   Evidence: PMID 10047787, 7040832
   MetaNetX MNXR103473 Closed in the default model.

33. MAR06948, EC 1.4.3.6, 1.4.3.21, 1.4.3.22
   H2O + O2 + spermidine monoaldehyde 1 → H+ + H2O2 + NH3 + spermidine dialdehyde  (extracellular)
   Genes: AOC1 or AOC3 or AOC2
   Evidence: PMID 7040832, 10047787
   MetaNetX MNXR103885 Closed in the default model.

34. MAR06945, EC 1.4.3.6, 1.4.3.21, 1.4.3.22
   H2O + O2 + spermidine → H+ + H2O2 + NH3 + spermidine monoaldehyde 2  (extracellular)
   Genes: AOC1 or AOC3 or AOC2
   Evidence: PMID 7040832, 10047787
   MetaNetX MNXR103468 Closed in the default model.

35. MAR06951, EC 1.4.3.6, 1.4.3.21, 1.4.3.22
   H2O + O2 + spermidine monoaldehyde 2 → H+ + H2O2 + NH3 + spermidine dialdehyde  (extracellular)
   Genes: AOC1 or AOC3 or AOC2
   Evidence: PMID 10047787, 7040832
   MetaNetX MNXR103469 Closed in the default model.

36. MAR06966, EC 2.5.1.46
   1,3-diaminopropane + 1-pyrroline ⇌ dehydrospermidine  (cytosol)
   Genes: DHPS
   Evidence: PMID 9188485, 9188485, 9188485, 9188485
   MetaNetX MNXR103563

37. MAR08426, EC 3.5.3.1
   arginine + H2O → ornithine + urea  (mitochondria)
   Genes: ARG2 or ARG1
   KEGG R00551; MetaNetX MNXR95945 Closed in the default model.

38. MAR08427, EC 2.7.3.2
   ADP + creatine-phosphate + H+ → ATP + creatine  (mitochondria)
   Genes: CKM or CKMT2 or CKB or CKMT1A or CKMT1B
   MetaNetX MNXR96757 Closed in the default model.

39. MAR08431
   creatine-phosphate → creatinine + Pi  (cytosol)
   MetaNetX MNXR96917

40. MAR08432, EC 1.5.8.3
   FAD + sarcosine + THF → 5,10-methylene-THF + FADH2 + glycine  (mitochondria)
   Genes: SARDH
   MetaNetX MNXR104274 Closed in the default model.

41. 2, 3-Diketo-5-Methylthio-1-Phosphopentane Degradation Reaction
   2,3-diketo-5-methylthiopentyl-1-phosphate + H2O + O2 → 4-methylthio-2-oxobutanoic acid + formate + 2 H+ + Pi  (cytosol)
   Evidence: PMID 2543672
   MetaNetX MNXR97497 Closed in the default model.

42. MAR08607
   4-methylthio-2-oxobutanoic acid + glutamine + 2 H+ → glutamate + methionine  (cytosol)
   MetaNetX MNXR105128 Closed in the default model.

43. L-Arginine, NADPH:Oxygen Oxidoreductase (Nitric-Oxide-Forming), EC 1.14.13.39
   arginine + 2 NADPH + 2 O2 → citrulline + 2 H2O + 2 NADP+ + NO  (cytosol)
   Genes: NOS2 or NOS1 or NOS3
   Evidence: PMID 11125020, 7515853

44. MAR03819, EC 1.5.1.12
   1-pyrroline-5-carboxylate + H+ + H2O → L-glutamate 5-semialdehyde  (cytosol)
   Genes: ALDH4A1
   KEGG R03314; MetaNetX MNXR99897 Closed in the default model.

45. MAR03820, EC 1.5.1.12
   1-pyrroline-5-carboxylate + H+ + H2O → L-glutamate 5-semialdehyde  (mitochondria)
   Genes: ALDH4A1
   Evidence: PMID 1286669, 2211729, 8621661
   KEGG R03314; MetaNetX MNXR99897 Closed in the default model.

46. MAR03833, EC 1.5.1.2
   1-pyrroline-5-carboxylate + 2 H+ + NADPH → NADP+ + proline  (cytosol)
   Genes: PYCR3 or PYCR2 or PYCR1 or LEFTY1
   Evidence: PMID 12514185, 2722838, 3768405, 6250440
   KEGG R01251; MetaNetX MNXR102302 Closed in the default model.

47. MAR04776, EC 1.14.11.2
   AKG + O2 + proline → CO2 + succinate + trans-4-hydroxy-L-proline  (cytosol)
   Genes: P4HA2 or P4HA1 or P4HA3
   KEGG R01252; MetaNetX MNXR103186 Closed in the default model.

48. MAR04778, EC 1.5.1.2
   NAD+ + trans-4-hydroxy-L-proline → 2 H+ + L-1-pyrroline-3-hydroxy-5-carboxylate + NADH  (cytosol)
   Genes: PYCR3 or PYCR2 or PYCR1 or LEFTY1
   Evidence: PMID 12514185, 3768405, 6250440, 675382
   KEGG R03291; MetaNetX MNXR100698 Closed in the default model.

49. MAR04780, EC 1.5.1.2
   NADP+ + trans-4-hydroxy-L-proline → 2 H+ + L-1-pyrroline-3-hydroxy-5-carboxylate + NADPH  (cytosol)
   Genes: PYCR3 or PYCR2 or PYCR1 or LEFTY1
   Evidence: PMID 12514185, 3768405, 6250440, 675382
   KEGG R03293; MetaNetX MNXR100699 Closed in the default model.

50. MAR08610, EC 1.5.99.8
   FAD + proline → 1-pyrroline-5-carboxylate + FADH2 + H+  (cytosol)
   Genes: PRODH2
   KEGG R10507; MetaNetX MNXR103187 Closed in the default model.

51. MAR03835, EC 1.5.1.2
   1-pyrroline-5-carboxylate + 2 H+ + NADH → NAD+ + proline  (cytosol)
   Genes: PYCR3 or PYCR2 or PYCR1 or LEFTY1
   Evidence: PMID 12376638, 12514185, 16730026, 3768405, 6250440, 9003320
   KEGG R01248; MetaNetX MNXR102303 Closed in the default model.

52. MAR03837, EC 1.5.1.2
   1-pyrroline-5-carboxylate + 2 H+ + NADH → NAD+ + proline  (mitochondria)
   Genes: PYCR3 or PYCR2 or PYCR1 or LEFTY1
   KEGG R01248; MetaNetX MNXR102303 Closed in the default model.

53. MAR04777, EC 1.14.11.2
   AKG + O2 + proline → CO2 + succinate + trans-4-hydroxy-L-proline  (mitochondria)
   Genes: P4HA2 or P4HA1 or P4HA3
   KEGG R01252; MetaNetX MNXR103186 Closed in the default model.

54. MAR04779, EC 1.5.1.2
   NAD+ + trans-4-hydroxy-L-proline → 2 H+ + L-1-pyrroline-3-hydroxy-5-carboxylate + NADH  (mitochondria)
   Genes: PYCR3 or PYCR2 or PYCR1 or LEFTY1
   Evidence: PMID 12514185, 3768405, 6250440, 675382
   KEGG R03291; MetaNetX MNXR100698 Closed in the default model.

55. MAR04784, EC 1.5.1.12
   2 H2O + L-1-pyrroline-3-hydroxy-5-carboxylate + NAD+ → H+ + L-erythro-4-hydroxyglutamate + NADH  (mitochondria)
   Genes: ALDH4A1
   Evidence: PMID 1286669, 15535970, 2211729
   KEGG R04444; MetaNetX MNXR102616

56. MAR04786, EC 2.6.1.1, 2.6.1.23
   AKG + L-erythro-4-hydroxyglutamate → 4-hydroxy-2-oxoglutarate + glutamate  (mitochondria)
   Genes: GOT1 or GOT2
   KEGG R05052; MetaNetX MNXR109292

57. MAR04787, EC 4.1.3.16
   4-hydroxy-2-oxoglutarate → glyoxalate + pyruvate  (mitochondria)
   Genes: HOGA1
   KEGG R00470; MetaNetX MNXR97219

58. MAR08097, EC 1.5.1.12
   2 H+ + L-erythro-4-hydroxyglutamate + NADH → H2O + L-4-hydroxyglutamate semialdehyde + NAD+  (mitochondria)
   Genes: ALDH4A1
   KEGG R05051; MetaNetX MNXR95015 Closed in the default model.

59. MAR08098, EC 2.6.1.21
   L-erythro-4-hydroxyglutamate + OAA → 4-hydroxy-2-oxoglutarate + aspartate  (mitochondria)
   Genes: GOT2
   KEGG R05053; MetaNetX MNXR109293, MNXR97910

60. MAR04785, EC 1.5.1.12
   2 H2O + L-1-pyrroline-3-hydroxy-5-carboxylate + NADP+ → H+ + L-erythro-4-hydroxyglutamate + NADPH  (mitochondria)
   Genes: ALDH4A1
   Evidence: PMID 1286669, 2211729
   KEGG R04445; MetaNetX MNXR105368 Closed in the default model.

61. MAR08096, EC 1.5.1.12
   H+ + H2O + L-1-pyrroline-3-hydroxy-5-carboxylate → L-4-hydroxyglutamate semialdehyde  (mitochondria)
   Genes: ALDH4A1
   KEGG R04443; MetaNetX MNXR102617 Closed in the default model.

62. MAR04781, EC 1.5.1.2
   NADP+ + trans-4-hydroxy-L-proline → 2 H+ + L-1-pyrroline-3-hydroxy-5-carboxylate + NADPH  (mitochondria)
   Genes: PYCR3 or PYCR2 or PYCR1 or LEFTY1
   Evidence: PMID 12514185, 3768405, 6250440, 675382
   KEGG R03293; MetaNetX MNXR100699

63. MAR08611, EC 1.5.99.8
   FAD + proline → 1-pyrroline-5-carboxylate + FADH2 + H+  (mitochondria)
   Genes: PRODH or PRODH2
   KEGG R10507; MetaNetX MNXR103187 Closed in the default model.

64. MAR03838, EC 1.5.99.8
   1-pyrroline-5-carboxylate + H+ + ubiquinol → proline + ubiquinone  (mitochondria)
   Genes: PRODH or PRODH2
   Evidence: PMID 18506409 Closed in the default model.

65. MAR08609, EC 1.5.1.2
   1-pyrroline-5-carboxylate + 2 H+ + NADPH → NADP+ + proline  (mitochondria)
   Genes: PYCR3 or PYCR2 or PYCR1 or LEFTY1
   KEGG R01251; MetaNetX MNXR102302 Closed in the default model.

Subsystem: Arginine and proline metabolism